Cardiolipin Biosynthesis CL(i-14:0/i-13:0/a-17:0/i-19:0)[rac] (SMP0386228)

Organism: Homo sapiens
Category: Metabolite Pathway / Metabolic

Summary:
Cardiolipin (CL) is an important component of the inner mitochondrial membrane where it constitutes about 20% of the total lipid composition. It is essential for the optimal function of numerous enzymes that are involved in mitochondrial energy metabolism (Wikipedia). Cardiolipin biosynthesis occurs mainly in the mitochondria, but there also exists an alternative synthesis route for CDP-diacylglycerol that takes place in the endoplasmic reticulum. This second route may supplement this pathway. All membrane-localized enzymes are coloured dark green in the image. First, dihydroxyacetone phosphate (or glycerone phosphate) from glycolysis is used by the cytosolic enzyme glycerol-3-phosphate dehydrogenase [NAD(+)] to synthesize sn-glycerol 3-phosphate. Second, the mitochondrial outer membrane enzyme glycerol-3-phosphate acyltransferase esterifies an acyl-group to the sn-1 position of sn-glycerol 3-phosphate to form 1-acyl-sn-glycerol 3-phosphate (lysophosphatidic acid or LPA). Third, the enzyme 1-acyl-sn-glycerol-3-phosphate acyltransferase converts LPA into phosphatidic acid (PA or 1,2-diacyl-sn-glycerol 3-phosphate) by esterifying an acyl-group to the sn-2 position of the glycerol backbone. PA is then transferred to the inner mitochondrial membrane to continue cardiolipin synthesis. Fourth, magnesium-dependent phosphatidate cytidylyltransferase catalyzes the conversion of PA into CDP-diacylglycerol. Fifth, CDP-diacylglycerol--glycerol-3-phosphate 3-phosphatidyltransferase synthesizes phosphatidylglycerophosphate (PGP). Sixth, phosphatidylglycerophosphatase and protein-tyrosine phosphatase dephosphorylates PGP to form phosphatidylglycerol (PG). Last, cardiolipin synthase catalyzes the synthesis of cardiolipin by transferring a phosphatidyl group from a second CDP-diacylglycerol to PG. It requires a divalent metal cation cofactor.

Reactions among these elements:
1. Dihydroxyacetone phosphate + NADH => Glycerol 3-phosphate + NAD; enzyme: Glycerol-3-phosphate dehydrogenase [NAD(+)], cytoplasmic (GPD1)
2. Isotetradecanoyl-CoA + Glycerol 3-phosphate => Coenzyme A + LysoPA(i-14:0/0:0); enzyme: Glycerol-3-phosphate acyltransferase (GPAM)
3. LysoPA(i-14:0/0:0) + Isotridecanoyl-CoA => PA(i-14:0/i-13:0) + Coenzyme A; enzyme: 1-Acyl-sn-glycerol-3-phosphate acyltransferase epsilon (AGPAT5)
4. Cytidine triphosphate + PA(i-14:0/i-13:0) => Pyrophosphate + CDP-DG(i-14:0/i-13:0); enzyme: Phosphatidate cytidylyltransferase 2 (CDS2)
5. CDP-DG(i-14:0/i-13:0) + Glycerol 3-phosphate => PGP(i-14:0/i-13:0) + Cytidine monophosphate; enzyme: CDP-diacylglycerol--glycerol-3-phosphate 3-phosphatidyltransferase, mitochondrial (PGS1)

Proteins:
Glycerol-3-phosphate dehydrogenase [NAD(+)], cytoplasmic (GPD1, P21695); 1-Acyl-sn-glycerol-3-phosphate acyltransferase epsilon (AGPAT5, Q9NUQ2); Phosphatidate cytidylyltransferase 2 (CDS2, O95674); CDP-diacylglycerol--glycerol-3-phosphate 3-phosphatidyltransferase, mitochondrial (PGS1, Q32NB8); Phosphatidylglycerophosphatase and protein-tyrosine phosphatase 1 (PTPMT1, Q8WUK0); Cardiolipin synthase (CRLS1, Q9UJA2); Glycerol-3-phosphate acyltransferase

Genes in the diagram:
GPAM

Metabolites:
CDP-DG(a-17:0/i-19:0); CDP-DG(i-14:0/i-13:0); Coenzyme A; Cytidine monophosphate; Cytidine triphosphate; Dihydroxyacetone phosphate; Glycerol 3-phosphate; Hydrogen Ion; Isotetradecanoyl-CoA; Isotridecanoyl-CoA; LysoPA(i-14:0/0:0); NAD; NADH; PA(i-14:0/i-13:0); PG(16:0/16:0); PGP(i-14:0/i-13:0); Phosphate; Pyrophosphate; Water

References:
PMID 16678169, PMID 21173190, PMID 22409430, PMID 16460752, PMID 24549054, PMID 7772607, PMID 14702039, PMID 17974005